2015_08_10_model (marichards/methanococcus), a genome-scale metabolic model of an organism or community that the file does not name: subsystems with one or two reactions

- H + 4-Carboxymuconolactone => 3-oxoadipate-enol-lactone + CO2 in the cytosol. 4-Carboxymuconolactone carboxy-lyase (EC 4.1.1.44), encoded by mmp0807 or mmp0486.
Subsystem: Protocatechuate branch of beta-ketoadipate pathway

- H + Oxaloacetate + NADH => L-Malate + NAD in the cytosol. (S)-malate:NAD+ oxidoreductase (EC 1.1.1.37), encoded by mmp0645.
Subsystem: Glyoxylate Bypass

- L-Lysine <=> L-beta-Lysine in the cytosol. L-Lysine 2,3-aminomutase (EC 5.4.3.2), encoded by mmp0861.
Subsystem: Lysine Degradation

- NAD + 3-Phosphoglycerate <=> H + NADH + 3-Phosphonooxypyruvate in the cytosol. 3-Phospho-D-glycerate:NAD+ 2-oxidoreductase (EC 1.1.1.95), encoded by mmp1588 or mmp0870.
Subsystem: Serine Biosynthesis

- H + S-Adenosyl-L-methionine => CO2 + S-Adenosylmethioninamine in the cytosol. S-Adenosyl-L-methionine carboxy-lyase (EC 4.1.1.50), encoded by mmp1583.
- Putrescine + S-Adenosylmethioninamine => H + 5-Methylthioadenosine + Spermidine in the cytosol. S-Adenosylmethioninamine:putrescine 3-aminopropyltransferase (EC 2.5.1.16), encoded by mmp1584.
Subsystem: Polyamine Metabolism

- H2O + ATP + Selenide <=> 2 H + Phosphate + AMP + Selenophosphate in the cytosol. ATP:selenide, water phosphotransferase (EC 2.7.9.3), encoded by mmp0904.
Subsystem: Selenocysteine Metabolism

- H + H2O + Cytosine => NH3 + Uracil in the cytosol. Cytosine aminohydrolase (EC 3.5.4.1), encoded by mmp0869.
Subsystem: Creatine and Creatinine Degradation

- => Protein_biosynthesis in the cytosol. Protein biosynthesis, encoded by mmp1060 and mmp0326 and mmp0946 and mmp0575 and mmp0397 and mmp1592 and mmp1255 and mmp1011 and mmp1026 and mmp1474 and mmp0697 and mmp1510 and mmp0263 and mmp1614 and mmp0584 and mmp1496 and mmp0414 and mmp1616.
Subsystem: Ribosome LSU (Bacteria)

- H2O + O-Phospho-L-homoserine => H + L-Threonine + Phosphate in the cytosol. O-Phospho-L-homoserine phospho-lyase (adding water) (EC 4.2.3.1, 4.2.99.2), encoded by mmp0135.
- H2O + 4-Phosphonooxy-threonine => H + Phosphate + 4-Hydroxy-L-threonine in the cytosol. O-Phospho-4-hydroxy-L-threonine phospho-lyase (adding water) (EC 4.2.3.1), encoded by mmp0135.
Subsystem: Threonine and Homoserine Biosynthesis

- H + ALCTT => CO2 + ACTN in the cytosol. 2-Acetolactate carboxy-lyase (EC 4.1.1.5), encoded by mmp0613.
Subsystem: Acetoin, Butanediol Metabolism

- D-fructose-6-phosphate + L-Glutamine <=> L-Glutamate + D-Glucosamine_phosphate in the cytosol. L-Glutamine:D-fructose-6-phosphate aminotransferase (hexose (EC 2.6.1.16), encoded by mmp1680.
Subsystem: Formaldehyde Assimilation: Ribulose Monophosphate Pathway

- => DNA_replication in the cytosol. DNA replication, encoded by (mmp0402 or mmp1397) and mmp1516 and mmp0594 and mmp0956 and mmp1286 and mmp0970.
Subsystem: DNA-Replication

- L-Alanine <=> D-Alanine in the cytosol. L-Alanine racemase (EC 5.1.1.1), encoded by mmp1512.
Subsystem: Alanine Biosynthesis

- Sedoheptulose7-phosphate + Glyceraldehyde3-phosphate <=> D-fructose-6-phosphate + D-Erythrose4-phosphate in the cytosol. Sedoheptulose-7-phosphate:D-glyceraldehyde-3-phosphate (EC 2.2.1.2), encoded by mmp1308.
Subsystem: Folate Biosynthesis; Pentose Phosphate Pathway

- UDP-N-acetylglucosamine <=> UDP-N-acetyl-D-galactosamine in the cytosol. UDP-N-acetyl-D-glucosamine 4-epimerase (EC 5.1.3.7), encoded by mmp1090.
- UDP-glucose <=> UDP-galactose in the cytosol. UDPglucose 4-epimerase (EC 5.1.3.2), encoded by mmp1090.
Subsystem: N-Linked Glycosylation in Bacteria

- ALCTT <=> 2-Oxo-3-hydroxyisovalerate in the cytosol. 2-Acetolactate methylmutase (EC 5.4.99.3, 1.1.1.86), encoded by mmp0654.
Subsystem: Valine, Leucine, and Isoleucine Biosynthesis

- Oxaloacetate + Pretyrosine <=> L-Aspartate + Prephenate in the cytosol. L-Aspartate:2-oxoglutarate aminotransferase (EC 2.6.1.57, 2.6.1.78), encoded by mmp1072 or mmp1527.
- H + Prephenate => CO2 + H2O + Phenylpyruvate in the cytosol. Prephenate hydro-lyase (decarboxylating) (EC 4.2.1.51, 4.2.1.91), encoded by mmp1528.
Subsystem: Phenylalanine and Tyrosine Branches from Chorismate

- L-Glutamine + Glyceraldehyde3-phosphate + D-Ribulose5-phosphate => 2 H + 3 H2O + Phosphate + L-Glutamate + Pyridoxal_phosphate in the cytosol. rxn05144, encoded by mmp0103 or mmp1656.
Subsystem: Pyridoxin(Vitamin B6) Biosynthesis

- H + CoA + ATP + Acetoacetate => PPi + AMP + Acetoacetyl-CoA in the cytosol. Acetoacetate:CoA ligase (AMP-forming) (EC 6.2.1.16), encoded by mmp0566.
- 2 Acetyl-CoA => CoA + Acetoacetyl-CoA in the cytosol. Acetyl-CoA:acetyl-CoA C-acetyltransferase (EC 2.3.1.16, 2.3.1.9), encoded by mmp1212.
Subsystem: Branched Chain Amino Acid Degradation Regulons

- ribose-5-phosphate + Uracil => H2O + Pseudouridine_5'-phosphate in the cytosol. Uracil hydro-lyase (adding D-ribose 5-phosphate) (EC 4.2.1.70), encoded by mmp0268.
Subsystem: tRNA Modification (Bacteria); rRNA Modification (Bacteria)

- Reduced thioredoxin + H2O2 => Oxidized thioredoxin + 2 H2O in the cytosol. hydrogen peroxide reductase (thioredoxin) (EC 1.11.1.-), encoded by mmp1635 or mmp0958.
Subsystem: Glycine Reductase, Sarcosine Reductase, and Betaine Reductase

- 2-Hydroxyethyl-ThPP + 2-Oxobutyrate <=> 2-Aceto-2-hydroxybutanoate + TPP in the cytosol. (S)-2-Aceto-2-hydroxybutanoate pyruvate-lyase (carboxylating) (EC 2.2.1.6), encoded by mmp0651 and mmp0650.
Subsystem: Branched Chain Amino Acid Biosynthesis; Acetoin, Butanediol Metabolism

- => RNA_transcription in the cytosol. RNA transcription, encoded by mmp1526 and mmp0323.
Subsystem: tRNA Modification (Bacteria)

- 16 H2O + 16 ATP + 4 Reducedferredoxin + N2 => 6 H + 16 Phosphate + 16 ADP + 2 NH3 + 4 Oxidizedferredoxin + H2 in the cytosol. reduced ferredoxin:dinitrogen oxidoreductase (ATP-hydrolysing) (EC 1.18.6.1), encoded by mmp0853 and mmp0856 and mmp0857 and mmp0858 and mmp0859 and mmp0860.
Subsystem: Nitrogen Fixation

- H + Pyruvate + TPP => CO2 + 2-Hydroxyethyl-ThPP in the cytosol. pyruvate:thiamin diphosphate acetaldehydetransferase (EC 1.2.4.1, 2.2.1.6, 4.1.1.1), encoded by mmp0651 and mmp0650.
Subsystem: Methionine Degradation

- H2O + L-Alanine + NAD <=> H + NADH + NH3 + Pyruvate in the cytosol. L-Alanine:NAD+ oxidoreductase (deaminating) (EC 1.4.1.1), encoded by mmp1513.
Subsystem: Pyruvate Alanine Serine Interconversions

- H + L-Alanine + Pimeloyl-CoA => CO2 + CoA + 8-Amino-7-oxononanoate in the cytosol. 6-Carboxyhexanoyl-CoA:L-alanine C-carboxyhexanoyltransferase (EC 2.3.1.47), encoded by mmp1574.
Subsystem: Sphingolipid Biosynthesis; Biotin Biosynthesis

- ATP + ribose-5-phosphate <=> AMP + PRPP in the cytosol. ATP:D-ribose-5-phosphate pyrophosphotransferase (EC 2.7.6.1), encoded by mmp0410.
Subsystem: Pentose Phosphate Pathway; De Novo Purine Biosynthesis

- H + CO2 + Acetyl-CoA + Reducedferredoxin <=> CoA + Oxidizedferredoxin + Pyruvate in the cytosol. Pyruvate Oxidoreductase (EC 1.2.7.1), encoded by mmp1504 and mmp1502 and mmp1505 and mmp1507 and mmp1503 and mmp1506.
Subsystem: Pyruvate:Ferredoxin Oxidoreductase

- H2O + 2 NAD + UDP-glucose <=> 3 H + 2 NADH + UDPglucuronate in the cytosol. UDPglucose:NAD+ oxidoreductase (EC 1.1.1.22), encoded by mmp0706.
Subsystem: Sucrose Metabolism; Teichuronic Acid Biosynthesis

- H + ATP + L-Glutamate + tRNA-Glu => PPi + AMP + L-Glutamyl-tRNA-Glu in the cytosol. L-Glutamate:tRNA(Glu) ligase (AMP-forming) (EC 6.1.1.17, 6.1.1.24), encoded by mmp1011.
Subsystem: tRNA Aminoacylation; Heme and Siroheme Biosynthesis

- Adenine + PRPP => PPi + AMP in the cytosol. AMP:pyrophosphate phosphoribosyltransferase (EC 2.4.2.7, 2.4.2.8), encoded by mmp0660 or mmp0145.
Subsystem: cAMP Signaling in Bacteria; Purine Conversions

- L-Glutamine + Chorismate <=> L-Glutamate + ADC in the cytosol. chorismate:L-glutamine aminotransferase (EC 2.6.1.85), encoded by mmp1005.
Subsystem: Folate Biosynthesis; Tryptophan Synthesis

- L-Fuculose1-phosphate <=> Glycerone-phosphate + L-Lactaldehyde in the cytosol. L-Fuculose-1-phosphate lactaldehyde-lyase (EC 4.1.2.17), encoded by mmp1187.
Subsystem: L-Fucose Utilization

- H + CoA + ATP + Palmitate => PPi + AMP + Palmitoyl-CoA in the cytosol. Palmitate:CoA ligase (AMP-forming) (EC 6.2.1.3), encoded by mmp0566.
Subsystem: HMG CoA Synthesis

- L-Aspartate + GTP + IMP => 2 H + Phosphate + Adenylosuccinate + GDP in the cytosol. IMP:L-aspartate ligase (GDP-forming) (EC 6.3.4.4), encoded by mmp1432.
Subsystem: Histidine Biosynthesis; Purine Conversions

- ATP => PPi + cAMP in the cytosol. ATP pyrophosphate-lyase (cyclizing) (EC 4.6.1.1), encoded by mmp1064 or mmp1120.
Subsystem: cAMP Signaling in Bacteria

- H2O + S-Adenosyl-homocysteine <=> Homocysteine + Adenosine in the cytosol. S-Adenosyl-L-homocysteine hydrolase (EC 3.3.1.1), encoded by mmp0920.
Subsystem: Methionine Biosynthesis/Degradation

- H + ATP + L-Aspartate <=> ADP + 4-Phospho-L-aspartate in the cytosol. ATP:L-aspartate 4-phosphotransferase (EC 2.7.2.4), encoded by mmp1017.
Subsystem: Lysine Biosynthesis DAP Pathway; Threonine and Homoserine Biosynthesis

- ALCTT + TPP <=> Pyruvate + 2-Hydroxyethyl-ThPP in the cytosol. 2-Acetolactate pyruvate-lyase (carboxylating) (EC 2.2.1.6), encoded by mmp0651 and mmp0650.
Subsystem: Branched Chain Amino Acid Synthesis; Acetoin, Butanediol Metabolism

- ATP + NH3 + Undecaprenyl-diphospho-N-acetylmuramoyl-N-acetylglucosamine-L-alanyl-D-glutamyl-L-lysyl-D-alanyl-D-alanine => H + Phosphate + ADP + Undecaprenyl-diphospho-N-acetylmuramoyl-N-acetylglucosamine-L-alanyl-D-glutaminyl-L-lysyl-D-alanyl-D-alanine in the cytosol. Undecaprenyl-diphospho-N-acetylmuramoyl-(N-acetylglucosamine)- (EC 6.3.1.2), encoded by mmp1206.
Subsystem: Peptidoglycan Biosynthesis; Amino Acid Biosynthesis

- 2-Phospho-D-glycerate <=> 3-Phosphoglycerate in the cytosol. 2-Phospho-D-glycerate 2,3-phosphomutase (EC 5.4.2.1, 5.4.2.4), encoded by mmp0598 or mmp1439 or mmp0112.
Subsystem: Glycolysis and Gluconeogenesis; Theronine and Homoserine Biosynthesis

- H + Phosphate + Glycogen <=> Glucose-1-phosphate + glycogenn-1 in the cytosol. cpd00155 phosphorylase (EC 2.4.1.1), encoded by mmp1220.
Subsystem: Glycogen Metabolism

- H + Oxidized thioredoxin + NADPH <=> Reduced thioredoxin + NADP in the cytosol. TRDR (EC 1.6.4.5, 1.8.1.9), encoded by mmp0959.
Subsystem: Thioredoxin-disulfide Reductase; Pyrimidine Conversions

- UTP + Glucose-1-phosphate <=> PPi + UDP-glucose in the cytosol. UTP:alpha-D-glucose-1-phosphate uridylyltransferase (EC 2.7.7.9), encoded by mmp1091.
Subsystem: Sucrose Metabolism

- Oxidized thioredoxin + L-Methionine + H2O <=> Reduced thioredoxin + L-Methionine_S-oxide in the cytosol. L-methionine:oxidized-thioredoxin S-oxidoreductase (EC 1.8.4.13, 1.8.4.14), encoded by mmp0848.
Subsystem: Peptide Methionine Sufoxide Reductase

- NADPH + 4-Phospho-L-aspartate => NADP + Phosphate + L-Aspartate4-semialdehyde in the cytosol. L-Aspartate-4-semialdehyde:NADP+ oxidoreductase (phosphorylating) (EC 1.2.1.11), encoded by mmp1391.
Subsystem: Lysine Biosynthesis; Threonine and Homoserine Biosynthesis

- NAD + Dihydrolipolprotein <=> H + NADH + Lipoylprotein in the cytosol. dihydrolipoylprotein:NAD+ oxidoreductase (EC 1.8.1.4), encoded by mmp1332.
Subsystem: Glycine and Serine Utilization

- Isopentenyldiphosphate + Farnesyldiphosphate => PPi + trans_trans_cis-Geranylgeranyl_diphosphate in the cytosol. Farnesyl diphosphate:Isopentenyl diphosphate farnesyl transferase (EC 2.5.1.-), encoded by mmp1345.
Subsystem: Isoprenoid Biosynthesis

- D-mannose-6-phosphate <=> D-Mannose1-phosphate in the cytosol. D-Mannose 6-phosphate 1,6-phosphomutase (EC 5.4.2.8), encoded by mmp1372 or mmp1077.
Subsystem: Mannose Metabolism

- Fumarate + FADH2 => Succinate + FAD in the cytosol. Succinate:(acceptor) oxidoreductase (EC 1.3.99.1), encoded by mmp1277 and mmp1067.
Subsystem: Succinate Dehydrogenase

- H + Precorrin_8 <=> Hydrogenobyrinate in the cytosol. Precorrin 8X 11,12-methylmutase (EC 5.4.1.2), encoded by mmp0330.
Subsystem: Coenzyme B12 Synthesis

- H2O + phosphoserine => H + Phosphate + L-Serine in the cytosol. L-O-Phosphoserine phosphohydrolase (EC 3.1.3.3), encoded by mmp0542 or mmp0541.
Subsystem: Glycine and Serine Utilization; Serine Biosynthesis

- H2O + PPi => 2 H + 2 Phosphate in the cytosol. Pyrophosphate phosphohydrolase (EC 3.6.1.1), encoded by mmp0219.
Subsystem: HPr Catabolite Repression System

- H2O + Agmatine => Putrescine + Urea in the cytosol. Agmatine amidinohydrolase (EC 3.5.3.11), encoded by mmp1585.
Subsystem: Polyamine Metabnolism; Arginine and Ornithine Degradation

- H2O + ATP => H + Phosphate + ADP in the cytosol. ATP phosphohydrolase (protein-secreting) (EC 3.6.1.3, 3.6.1.5, 3.6.1.8, 3.6.1.15, 3.6.3.1, 3.6.3.2, 3.6.3.3, 3.6.3.4, 3.6.3.5, 3.6.3.6, 3.6.3.7, 3.6.3.8, 3.6.3.9, 3.6.3.10, 3.6.3.11, 3.6.3.12, 3.6.3.14, 3.6.3.15, 3.6.3.16, 3.6.3.17, 3.6.3.18, 3.6.3.19, 3.6.3.20, 3.6.3.21, 3.6.3.22, 3.6.3.23, 3.6.3.24, 3.6.3.25, 3.6.3.26, 3.6.3.27, 3.6.3.28, 3.6.3.29, 3.6.3.30, 3.6.3.31, 3.6.3.32, 3.6.3.33, 3.6.3.34, 3.6.3.35, 3.6.3.36, 3.6.3.37, 3.6.3.38, 3.6.3.39, 3.6.3.40, 3.6.3.41, 3.6.3.42, 3.6.3.43, 3.6.3.44, 3.6.3.46, 3.6.3.47, 3.6.3.48, 3.6.3.49, 3.6.3.50, 3.6.3.51, 3.6.3.52, 3.6.3.53, 3.6.4.1, 3.6.4.2, 3.6.4.3, 3.6.4.4, 3.6.4.5, 3.6.4.6, 3.6.4.7, 3.6.4.8, 3.6.4.9, 3.6.4.10, 3.6.4.11, 3.6.1.-), no gene assigned.
Subsystem: Non-Growth Associated Maintenance

- H + 3-Octaprenyl-4-hydroxybenzoate => CO2 + 2-Octaprenylphenol in the cytosol. Octaprenyl-hydroxybenzoate decarboxylase (EC 4.1.1.-), encoded by mmp1288 and mmp1552.
Subsystem: Hydroxyaromatic Decarboxylase Family

- 4 H + Sulfite + 3 NADPH => 3 H2O + 3 NADP + H2S in the cytosol. hydrogen-sulfide:NADP+ oxidoreductase (EC 1.8.1.2, 1.8.2.2), encoded by mmp0078.
- H + ATP + Sulfate => PPi + APS in the cytosol. ATP:sulfate adenylyltransferase (EC 2.7.7.4), encoded by mmp0941.
Subsystem: Sulfate Assimilation

- TTP + Glucose-1-phosphate => PPi + dTDPglucose in the cytosol. dTTP:alpha-D-glucose-1-phosphate thymidylyltransferase (EC 2.7.7.24, 2.7.7.33), encoded by mmp1076.
- dTDPglucose => H2O + dTDP-4-oxo-6-deoxy-D-glucose in the cytosol. dTDPglucose 4,6-hydro-lyase (EC 4.2.1.46), encoded by mmp1090.
Subsystem: dTDP-Rhamnose Synthesis

- 3-Phosphonooxypyruvate + L-Glutamate => 2-Oxoglutarate + phosphoserine in the cytosol. 3-Phosphoserine:2-oxoglutarate aminotransferase (EC 2.6.1.52), encoded by mmp0391.
Subsystem: Glycine and Serine Utilization; Serine Biosynthesis; Pyridoxin Biosynthesis

- H2O + GSH => L-Glutamate + Cys-Gly in the cytosol. glutathione hydralase (periplasmic) (EC 2.3.2.2, 3.4.11.4), no gene assigned.
Subsystem: Glutathione: Biosynthesis and gamma-Glutamyl Cycle

- Chorismate => Prephenate in the cytosol. Chorismate pyruvatemutase (EC 5.4.99.5), no gene assigned.
Subsystem: Chorismate Synthesis; Phenylalanine Synthesis

- CO2 + H2O => H + H2CO3 in the cytosol. Carbonic acid hydro-lyase (EC 4.2.1.1), encoded by mmp1299 or mmp0049.
Subsystem: CO2 Uptake, Carboxysome

- H2O + D-Glycero-D-manno-heptose1-7-bisphosphate => H + Phosphate + D-Glycero-D-manno-heptose1-phosphate in the cytosol. D-glycero-D-manno-heptose 1,7-bisphosphate phosphatase (EC 3.1.-.-), encoded by mmp0359 and mmp1170 and mmp0590.
Subsystem: LOS Core Oligosaccharide Biosynthesis

- L-Threonine + NAD => H + NADH + L-2-Amino-acetoacetate in the cytosol. L-Threonine:NAD+ oxidoreductase (EC 1.1.1.103), no gene assigned.
- L-Threonine => Glycine + Acetaldehyde in the cytosol. L-Threonine acetaldehyde-lyase (EC 4.1.2.5), no gene assigned.
Subsystem: Threonine Degradation; Glycine Biosynthesis

- H2O + Adenosine_3-5-bisphosphate => H + Phosphate + AMP in the cytosol. Adenosine 3',5'-bisphosphate 3'(2')-phosphohydrolase (EC 3.1.3.7), no gene assigned.
Subsystem: Inorganic Sulfur Assimilation

- CoA + L-2-Amino-acetoacetate => Acetyl-CoA + Glycine in the cytosol. Succinyl-CoA:glycine C-succinyl-transferase(decarboxylating) (EC 2.3.1.29, 2.3.1.37), encoded by mmp1574.
Subsystem: Glycine and Serine Utilization; Threonine Degradation; Glycine Biosynthesis

- UDP-N-acetylglucosamine + HMA => ACP + UDP-3-O-beta-hydroxymyristoyl-N-acetylglucosamine in the cytosol. (R)-3-Hydroxytetradecanoly-[acyl-carrier-protein]:UDP-N-acetyl- (EC 2.3.1.129), encoded by mmp0350.
- D-Ribulose5-phosphate => D-Arabinose5-phosphate in the cytosol. D-Arabinose-5-phosphate ketol-isomerase (EC 5.3.1.13), encoded by mmp1016.
Subsystem: KDO2-Lipid A Biosynthesis

- H + Ornithine => CO2 + Putrescine in the cytosol. L-Ornithine carboxy-lyase (EC 4.1.1.17), no gene assigned.
Subsystem: Polyamine Metabolism; Arginine and Ornithine Degradation

- H + NADPH + Oxidized_glutathione => NADP + 2 GSH in the cytosol. glutathione:NADP+ oxidoreductase (EC 1.6.4.2, 1.8.1.7), encoded by mmp1332.
Subsystem: Glutathione: Redox Cycle

- UDP-glucose + inner_core_oligosaccharide_lipid_A => UDP + glucosyl-inner_core_oligosaccharide_lipid_A in the cytosol. glucosyltransferase I (LPS core synthesis) (EC 2.4.1.-), encoded by mmp1293.
Subsystem: LOS core oligosaccharide biosynthesis

- H + Octadecanoate (n-C18:0) + 2-octadecanoyl-sn-glycerol_3-phosphate => H2O + 1_2-dioctadecanoyl-sn-glycerol_3-phosphate in the cytosol. Phospholipase A1 (phosphatidate, n-C18:0) (periplasm) (EC 3.1.1.32), encoded by mmp0276.
Subsystem: Triacylglycerol Metabolism

- Adenosylcobinamide-GDP + alpha-Ribazole => GMP + Calomide in the cytosol. Adenosylcobalamin 5'-phosphate synthase (EC 2.7.8.26), encoded by mmp0938.
Subsystem: Coenzyme B12 Biosynthesis; Heme and Siroheme Biosynthesis

- Ornithine => H + NH3 + L-Proline in the cytosol. L-Ornithine ammonia-lyase(cyclizing) (EC 4.3.1.12), no gene assigned.
Subsystem: Threonine Degradation; Arginine and Ornithine Degradation

- ATP + L-Glutamate + L-Cysteine => H + Phosphate + ADP + gamma-Glutamylcysteine in the cytosol. L-Glutamate:L-cysteine gamma-ligase (ADP-forming) (EC 6.3.2.2), encoded by mmp0437.
- ATP + Glycine + gamma-Glutamylcysteine => H + Phosphate + ADP + GSH in the cytosol. gamma-L-Glutamyl-L-cysteine:glycine ligase (ADP-forming) (EC 6.3.2.3), encoded by mmp1600.
Subsystem: Glutathione Biosynthesis

- ATP + H2CO3 + Pyruvate => H + Phosphate + Oxaloacetate + ADP in the cytosol. Pyruvate:carbon-dioxide ligase (ADP-forming) (EC 6.4.1.1), encoded by mmp0340 and mmp0341.
Subsystem: Pyruvate Metabolism I: Anaplerotic Reactions, PEP

- Reduced thioredoxin + APS => Oxidized thioredoxin + Sulfite + AMP in the cytosol. APSPTi (EC 1.8.4.10), encoded by mmp1681.
Subsystem: Cysteine Biosynthesis

- CoA + Pyruvate => Acetyl-CoA + Formate in the cytosol. Acetyl-CoA:formate C-acetyltransferase (EC 2.3.1.54), encoded by mmp0580.
Subsystem: Formate Hydrogenase

- ADP + (2R,3S,4R,5R)-2,3,4,5,6-pentahydroxyhexanal <=> D-glucose-6-phosphate + AMP in the cytosol. ADP:D-glucose 6-phosphotransferase (EC 2.7.1.147), encoded by mmp1296.
- ADP + D-fructose-6-phosphate <=> D-fructose-1_6-bisphosphate + AMP in the cytosol. ADP:D-fructose-6-phosphate 1-phosphotransferase (EC 2.7.1.146), encoded by mmp1296.
Subsystem: Glycolysis

- H + L-Arginine => CO2 + Agmatine in the cytosol. Arginine carboxy-lyase (EC 4.1.1.19), encoded by mmp1582.
Subsystem: Arginine and Ornithine Degradation

- CoA + NAD + Acetaldehyde <=> H + Acetyl-CoA + NADH in the cytosol. acetaldehyde:NAD+ oxidoreductase (CoA-acetylating) (EC 1.2.1.10), encoded by mmp1423.
Subsystem: Tryptophan Catabolism; Pyruvate Metabolism II: Acetyl-CoA, Acetogenesis from Pyruvate

- 3 H2O + NAD + H2S => 2 H + Sulfite + NADH + 2 H2 in the cytosol. Dsr-LP, no gene assigned.
Subsystem: Sulfur Assimilation

- H2O + NAD + Glycolaldehyde <=> 2 H + NADH + Glycolate in the cytosol. glycolaldehyde:NAD+ oxidoreductase (EC 1.2.1.21), no gene assigned.
- NAD + Glycolate <=> H + NADH + Glyoxalate in the cytosol. Glycolate:NAD+ oxidoreductase (EC 1.1.1.26, 1.1.1.29), no gene assigned.
Subsystem: Glycolate, Glyoxylate Interconversions

- L-Alanine + Glyoxalate <=> Glycine + Pyruvate in the cytosol. L-Alanine:glyoxylate aminotransferase (EC 2.6.1.44), no gene assigned.
Subsystem: Serine-Glyoxylate Cycle